One subsystem of GCA_000018045.1 (dienerlab/2026_strain_course), a genome-scale metabolic model of an organism or community that the file does not name: 3 reactions and 3 genes.

reaction | equation | compartment | EC | gene rule | PMID
malonyl-CoA carboxy-lyase (acetyl-CoA-forming) | H+ + Malonyl-CoA -> CO2 + Acetyl-CoA | cytosol | 4.1.1.9 | CP000822_1_1628 or CP000822_1_3961 or CP000822_1_983 | -
Methylmalonyl-CoA carboxy-lyase | Methylmalonyl-CoA -> CO2 + Propionyl-CoA | cytosol | 4.1.1.9 | CP000822_1_1628 or CP000822_1_3961 or CP000822_1_983 | -
methylmalonyl-CoA carboxy-lyase | H+ + L-methylmalonyl-CoA -> CO2 + Propionyl-CoA | cytosol | 4.1.1.9 | CP000822_1_1628 or CP000822_1_3961 or CP000822_1_983 | -

Subsystem: curacin A biosynthesis